One subsystem of MGYG000318321.gff (ParkinsonLab/ChickenGIT_modeling), a genome-scale metabolic model of an organism or community that the file does not name: 6 reactions and 3 genes.

1. Ethanol:NADP+ oxidoreductase, EC 1.1.1.2
   NADP + Ethanol <-> H+ + NADPH + Acetaldehyde  (cytosol)
   Genes: MGYG000318321_27_19321_20379 or MGYG000318321_6_69739_70824
   KEGG R00746; MetaNetX MNXR95726

2. Glycerol:NADP+ oxidoreductase, EC 1.1.1.21, 1.1.1.139
   NADP + Glycerol <-> H+ + NADPH + D-Glyceraldehyde  (cytosol)
   Genes: MGYG000318321_27_19321_20379 or MGYG000318321_6_69739_70824
   KEGG R01041; MetaNetX MNXR95711

3. butanal:NAD+ oxidoreductase (CoA-acylating), EC 1.2.1.57
   NAD + CoA + Butanal <-> H+ + NADH + Butyryl-CoA  (cytosol)
   Genes: MGYG000318321_12_8713_6143
   KEGG R01172; MetaNetX MNXR96320

4. butanal:NADP+ oxidoreductase (CoA-acylating), EC 1.2.1.57
   NADP + CoA + Butanal <-> H+ + NADPH + Butyryl-CoA  (cytosol)
   Genes: MGYG000318321_12_8713_6143
   KEGG R01173; MetaNetX MNXR106851

5. indole-3-ethanol:NADP+ oxidoreductase, EC 1.1.1.2
   NADP + Tryptophol <-> H+ + NADPH + Indoleacetaldehyde  (cytosol)
   Genes: MGYG000318321_27_19321_20379 or MGYG000318321_6_69739_70824
   KEGG R02680; MetaNetX MNXR107662

6. 6-Hydroxyhexanoate:NADP+ oxidoreductase, EC 1.1.1.2
   NADP + 6-Hydroxyhexanoate <-> H+ + NADPH + 6-Oxohexanoate  (cytosol)
   Genes: MGYG000318321_27_19321_20379 or MGYG000318321_6_69739_70824
   KEGG R05231; MetaNetX MNXR109407

Subsystem: pyruvate fermentation to butanol I